Biotin metabolism in an organism or community that the file does not name
Subsystem of BPE_RA1 (Devlin-Moyer/macaw), a genome-scale metabolic model of an organism or community that the file does not name. It holds 16 reactions and 38 genes.

- L-Alanine + 6-Carboxyhexanoyl-CoA ⇌ CoA + CO2 + 8-Amino-7-oxononanoate in the system. 6-Carboxyhexanoyl-CoA:L-alanine C-carboxyhexanoyltransferase (decarboxylating) (EC 2.3.1.47), encoded by BP2164.
- S-Adenosyl-L-methionine + 8-Amino-7-oxononanoate ⇌ 7,8-Diaminononanoate + S-Adenosyl-4-methylthio-2-oxobutanoate in the system. S-Adenosyl-L-methionine:8-amino-7-oxononanoate aminotransferase (EC 2.6.1.62), encoded by BP2218 or BP2165.
- ATP + CO2 + 7,8-Diaminononanoate ⇌ ADP + Orthophosphate + Dethiobiotin in the system. 7,8-Diaminononanoate:carbon-dioxide cyclo-ligase (EC 6.3.3.3), encoded by BP2162.
- 2 S-Adenosyl-L-methionine + 2 H+ + Dethiobiotin + 2 e- + Sulfur donor ⇌ 2 L-Methionine + Biotin + 2 5'-Deoxyadenosine in the system. dethiobiotin:sulfur sulfurtransferase (EC 2.8.1.6), encoded by BP2718.
- ATP + Biotin ⇌ Diphosphate + Biotinyl-5'-AMP in the system. biotin:CoA ligase (AMP-forming); (EC 6.2.1.11, 6.3.4.9, 6.3.4.10, 6.3.4.11), encoded by BP0098.
- NADPH + H+ + Biotin sulfoxide ⇌ H2O + NADP+ + Biotin in the system. biotin:NADP+ S-oxidoreductase (biotin S-oxide-forming) (EC 1.-.-.-), encoded by BP0675.
- L-Alanine + Pimeloyl-[acyl-carrier protein] ⇌ CO2 + Acyl-carrier protein + 8-Amino-7-oxononanoate in the system. pimeloyl-[acyl-carrier protein]:L-alanine C-pimeloyltransferase (decarboxylating) (EC 2.3.1.47), encoded by BP2164.
- Malonyl-[acyl-carrier protein] + Malonyl-[acp] methyl ester ⇌ CO2 + Acyl-carrier protein + 3-Ketoglutaryl-[acp] methyl ester in the system. malonyl-[acyl-carrier protein]-methyl-ester:malonyl-[acyl-carrier protein]  C-acyltransferase (EC 2.3.1.41, 2.3.1.179), encoded by BP2439.
- Malonyl-[acyl-carrier protein] + Glutaryl-[acp] methyl ester ⇌ CO2 + Acyl-carrier protein + 3-Ketopimeloyl-[acp] methyl ester in the system. glutaryl-[acp]-methyl-ester:malonyl-[acyl-carrier protein] C-acyltransferase (decarboxylating) (EC 2.3.1.41, 2.3.1.179), encoded by BP2439.
- NADPH + H+ + 3-Ketopimeloyl-[acp] methyl ester ⇌ NADP+ + 3-Hydroxypimeloyl-[acp] methyl ester in the system. 3-hydroxypimeloyl-[acp]-methyl-ester:NADP+ oxidoreductase (EC 1.1.1.100), encoded by BP2441 or BP2554 or BP2854 or BP0772 or BP1128 or BP1785 or BP2841 or BP2094 or BP1672 or BP1668 or BP0859 or BP1923 or BP0229 or BP1163 or BP0464 or BP2454 or BP1222 or BP3244 or BP0219 or BP1645 or BP0466 or BP1581 or BP2770 or BP1132 or BP2726 or BP0813.
- 3-Hydroxypimeloyl-[acp] methyl ester → H2O + Enoylpimeloyl-[acp] methyl ester in the system. 3-hydroxypimeloyl-[acp]-methyl-ester hydro-lyase (EC 4.2.1.59), encoded by BP1430.
- NADPH + H+ + Enoylpimeloyl-[acp] methyl ester ⇌ NADP+ + Pimeloyl-[acyl-carrier protein] methyl ester in the system. pimelyl-[acyl-carrier protein]-methyl-ester:NADP+ oxidoreductase (EC 1.3.1.10), encoded by BP3215 or BP1002.
- NADPH + H+ + 3-Ketoglutaryl-[acp] methyl ester ⇌ NADP+ + 3-Hydroxyglutaryl-[acp] methyl ester in the system. 3-hydroxyglutaryl-[acp]-methyl-ester:NADP+ oxidoreductase (EC 1.1.1.100), encoded by BP2441 or BP2554 or BP2854 or BP0772 or BP1128 or BP1785 or BP2841 or BP2094 or BP1672 or BP1668 or BP0859 or BP1923 or BP0229 or BP1163 or BP0464 or BP2454 or BP1222 or BP3244 or BP0219 or BP1645 or BP0466 or BP1581 or BP2770 or BP1132 or BP2726 or BP0813.
- 3-Hydroxyglutaryl-[acp] methyl ester ⇌ H2O + Enoylglutaryl-[acp] methyl ester in the system. 3-hydroxyglutaryl-[acp]-methyl-ester hydro-lyase (EC 4.2.1.59), encoded by BP1430.
- NADPH + H+ + Enoylglutaryl-[acp] methyl ester ⇌ NADP+ + Glutaryl-[acp] methyl ester in the system. glutaryl-[acp]-methyl-ester:NADP+ oxidoreductase (EC 1.3.1.10), encoded by BP3215 or BP1002.
- S-Adenosyl-L-methionine + Malonyl-[acyl-carrier protein] ⇌ S-Adenosyl-L-homocysteine + Malonyl-[acp] methyl ester in the system. S-adenosyl-L-methionine:malonyl-[acyl-carrier protein] O-methyltransferase (EC 2.1.1.197), encoded by BP2162 or BP0599.

Genes: BP0098, BP2718, BP2162, BP2164, BP2218, BP2165, BP0599, BP2439, BP2441, BP2554, BP2854, BP0772, BP1128, BP1785, BP2841, BP2094, BP1672, BP1668, BP0859, BP1923, BP0229, BP1163, BP0464, BP2454, BP1222, BP3244, BP0219, BP1645, BP0466, BP1581, BP2770, BP1132, BP2726, BP0813, BP1430, BP3215, BP1002, BP0675